One subsystem of 1965562.0 (lanl/friendlyNets), a genome-scale metabolic model of Lachnoclostridium sp. An14: 13 reactions and 17 genes.
The model file names no subsystems; reactions are grouped by the subsystem or pathway that their identifiers have in BiGG, VMH, KEGG or MetaCyc, so a group may be only a fragment of its pathway.

1. O-acetyl-L-homoserine acetate-lyase (L-homocysteine forming)
   H2S2O3 + O-Acetyl-L-homoserine + trdrd -> Sulfite + Acetate + H+ + Homocysteine + trdox  (cytosol)
   Genes: WP_087224594.1

2. 5-Methyltetrahydrofolate:L-homocysteine S-methyltransferase, EC 2.1.1.13
   Homocysteine + 5-Methyltetrahydrofolate <-> L-Methionine + Tetrahydrofolate  (cytosol)
   Genes: WP_087218372.1 or WP_087218369.1

3. ATP:L-methionine S-adenosyltransferase, EC 2.5.1.6
   H2O + ATP + L-Methionine -> Phosphate + PPi + S-Adenosyl-L-methionine + H+  (cytosol)
   Genes: WP_087223356.1

4. S-adenosyl-L-methionine carboxy-lyase [(5-deoxy-5-adenosyl)(3-aminopropyl)methylsulfonium-forming], EC 4.1.1.50
   S-Adenosyl-L-methionine + H+ -> CO2 + S-Adenosylmethioninamine  (cytosol)
   Genes: WP_087225526.1

5. S-Adenosylmethioninamine:putrescine 3-aminopropyltransferase, EC 2.5.1.16
   S-Adenosylmethioninamine + Putrescine -> H+ + 5-Methylthioadenosine + Spermidine  (cytosol)
   Genes: WP_087225531.1

6. Methylthioadenosine methylthioribohydrolase, EC 3.2.2.16, 3.2.2.9
   5-Methylthioadenosine + H2O <-> Adenine + 5-Methylthio-D-ribose  (cytosol)
   Genes: WP_087226100.1 and WP_087226100.1

7. S-Adenosyl-L-homocysteine homocysteinylribohydrolase, EC 3.2.2.9
   H2O + S-Adenosyl-homocysteine <-> Adenine + S-Ribosylhomocysteine  (cytosol)
   Genes: WP_087226100.1

8. L-Cysteine:2-oxoglutarate aminotransferase, EC 2.6.1.1, 2.6.1.3
   2-Oxoglutarate + L-Cysteine <-> Mercaptopyruvate + L-Glutamate  (cytosol)
   Genes: WP_087223077.1 or WP_087221015.1 or WP_087222225.1 or WP_162612784.1 or WP_087222730.1 or WP_087224562.1 or WP_087223923.1 or WP_087222319.1 or WP_087217862.1

9. O-acetyl-L-homoserine:hydrogen sulfide S-(3-amino-3-carboxypropyl)transferase, EC 2.5.1.49, 4.2.99.10
   H2S + O-Acetyl-L-homoserine -> Acetate + Homocysteine  (cytosol)
   Genes: WP_087224594.1

10. Succinyl-CoA:L-homoserine O-succinyltransferase, EC 2.3.1.46
   Succinyl-CoA + L-Homoserine -> CoA + O-Succinyl-L-homoserine  (cytosol)
   Genes: WP_087224606.1

11. O4-succinyl-L-homoserine:hydrogen sulfide S-(3-amino-3-carboxypropyl)transferase, EC 2.5.1.-, 2.5.1.48
   H2S + O-Succinyl-L-homoserine -> Succinate + Homocysteine  (cytosol)
   Genes: WP_087224594.1

12. O-Succinyl-L-homoserine succinate-lyase (adding cysteine), EC 2.5.1.48, 4.2.99.9
   L-Cysteine + O-Succinyl-L-homoserine <-> (2R)-2-azaniumyl-4-{[(2R)-2-azaniumyl-2-carboxylatoethyl]sulfanyl}butanoate + Succinate + H+  (cytosol)
   Genes: WP_087224594.1

13. S-Adenosyl-L-homocysteine hydrolase, EC 3.3.1.1
   H2O + S-Adenosyl-homocysteine -> Homocysteine + Adenosine  (cytosol)

Genes: WP_087226100.1, WP_087224594.1, WP_087223356.1, WP_087223077.1, WP_087221015.1, WP_087222225.1, WP_162612784.1, WP_087222730.1, WP_087224562.1, WP_087223923.1, WP_087222319.1, WP_087217862.1, WP_087218372.1, WP_087218369.1, WP_087225531.1, WP_087224606.1, WP_087225526.1

Subsystem: Cysteine and methionine metabolism